One subsystem of MIT1002_2OrMore_SEED_model (C-CoMP-STC/GEM-mit1002), a genome-scale metabolic model of Alteromonas macleodii: 44 reactions and 4 genes.
The model file names no subsystems; reactions are grouped by the subsystem or pathway that their identifiers have in BiGG, VMH, KEGG or MetaCyc, so a group may be only a fragment of its pathway.

1. H2Ot5
   H2O [extracellular_0] <-> H2O [cytosol_0]
   Genes: unknown gene

2. NAD(P) transhydrogenase (periplasm), EC 1.6.1.1
   NADH [cytosol_0] + NADP [cytosol_0] + 2 H+ [extracellular_0] -> NAD [cytosol_0] + NADPH [cytosol_0] + 2 H+ [cytosol_0]
   Genes: MIT1002_03373

3. O2 transport via diffusion
   O2 [extracellular_0] -> O2 [cytosol_0]
   Genes: unknown gene

4. CO2 transporter via diffusion
   CO2 [extracellular_0] <-> CO2 [cytosol_0]
   Genes: unknown gene

5. NADH dehydrogenase (ubiquinone-8 & 3.5 protons), EC 1.6.5.3
   NADH [cytosol_0] + 4.5 H+ [cytosol_0] + Ubiquinone-8 [cytosol_0] -> Ubiquinol-8 [cytosol_0] + 3.5 H+ [extracellular_0] + NAD [cytosol_0]
   Genes: unknown gene

6. D glucose transport via PEP Pyr PTS
   Phosphoenolpyruvate [cytosol_0] + D-Glucose [extracellular_0] -> D-glucose-6-phosphate [cytosol_0] + Pyruvate [cytosol_0]
   Genes: unknown gene

7. Mg2 plus importing ATPase, EC 3.6.3.2, 7.2.2.m
   H2O [cytosol_0] + ATP [cytosol_0] + Mg [extracellular_0] -> ADP [cytosol_0] + Phosphate [cytosol_0] + H+ [cytosol_0] + Mg [cytosol_0]
   Genes: unknown gene

8. ATP phosphohydrolase ferric ion transporting, EC 3.6.3.30, 7.2.2.e
   H2O [cytosol_0] + ATP [cytosol_0] + fe3 [extracellular_0] -> ADP [cytosol_0] + Phosphate [cytosol_0] + H+ [cytosol_0] + fe3 [cytosol_0]
   Genes: unknown gene

9. cytochrome-c oxidase (H+/e- = 2), EC 1.9.3.1
   0.5 O2 [cytosol_0] + 6 H+ [cytosol_0] + 2 Cytochrome c2+ [cytosol_0] -> H2O [cytosol_0] + 4 H+ [extracellular_0] + 2 Cytochrome c3+ [cytosol_0]
   Genes: MIT1002_04034 or MIT1002_04151 or MIT1002_04032

10. Methanol diffusion
   Methanol [extracellular_0] <-> Methanol [cytosol_0]
   Genes: unknown gene

11. Heme transport via ABC system
   H2O [cytosol_0] + ATP [cytosol_0] + Heme [extracellular_0] <-> Heme [cytosol_0] + Phosphate [cytosol_0] + H+ [cytosol_0] + ADP [cytosol_0]
   Genes: unknown gene

12. L-methionine reversible transport via proton symport
   L-Methionine [extracellular_0] + H+ [extracellular_0] <-> H+ [cytosol_0] + L-Methionine [cytosol_0]
   Genes: unknown gene

13. HISt2
   L-Histidine [extracellular_0] + H+ [extracellular_0] <-> H+ [cytosol_0] + L-Histidine [cytosol_0]
   Genes: unknown gene

14. L-proline transport in via proton symport
   H+ [extracellular_0] + L-Proline [extracellular_0] <-> H+ [cytosol_0] + L-Proline [cytosol_0]
   Genes: unknown gene

15. spermidine transport in via proton antiport
   H+ [extracellular_0] + Spermidine [cytosol_0] <-> Spermidine [extracellular_0] + H+ [cytosol_0]
   Genes: unknown gene

16. Transport of putrescine extracellular
   H+ [extracellular_0] + Putrescine [extracellular_0] <-> Putrescine [cytosol_0] + H+ [cytosol_0]
   Genes: unknown gene

17. Biotin uptake
   H+ [extracellular_0] + BIOT [extracellular_0] <-> BIOT [cytosol_0] + H+ [cytosol_0]
   Genes: unknown gene

18. L-cysteine reversible transport via proton symport
   L-Cysteine [extracellular_0] + H+ [extracellular_0] <-> L-Cysteine [cytosol_0] + H+ [cytosol_0]
   Genes: unknown gene

19. S adenosylmethionine permease SAM3
   H+ [extracellular_0] + S-Adenosyl-L-methionine [extracellular_0] <-> H+ [cytosol_0] + S-Adenosyl-L-methionine [cytosol_0]
   Genes: unknown gene

20. Aspartate-H+ symport
   L-Aspartate [extracellular_0] + H+ [extracellular_0] <-> L-Aspartate [cytosol_0] + H+ [cytosol_0]
   Genes: unknown gene

21. PHEt6, EC 2.A.3.1.-
   H+ [extracellular_0] + L-Phenylalanine [extracellular_0] <-> L-Phenylalanine [cytosol_0] + H+ [cytosol_0]
   Genes: unknown gene

22. L-alanine transport in via proton symport
   L-Alanine [extracellular_0] + H+ [extracellular_0] <-> H+ [cytosol_0] + L-Alanine [cytosol_0]
   Genes: unknown gene

23. riboflavin transport in via proton symport
   H+ [extracellular_0] + Riboflavin [extracellular_0] <-> H+ [cytosol_0] + Riboflavin [cytosol_0]
   Genes: unknown gene

24. Thiamine transporter
   H+ [extracellular_0] + Thiamin [extracellular_0] <-> H+ [cytosol_0] + Thiamin [cytosol_0]
   Genes: unknown gene

25. L-valine transport in via proton symport
   L-Valine [extracellular_0] + H+ [extracellular_0] <-> H+ [cytosol_0] + L-Valine [cytosol_0]
   Genes: unknown gene

26. folate transport via proton simport
   H+ [extracellular_0] + Folate [extracellular_0] <-> Folate [cytosol_0] + H+ [cytosol_0]
   Genes: unknown gene

27. L lysine transport out via proton antiport reversible
   H+ [extracellular_0] + L-Lysine [cytosol_0] <-> H+ [cytosol_0] + L-Lysine [extracellular_0]
   Genes: unknown gene

28. Cob(1)alamin transport via ABC system (periplasm), EC 3.6.3.33
   ATP [cytosol_0] + Cbl [extracellular_0] + H2O [cytosol_0] <-> H+ [cytosol_0] + ADP [cytosol_0] + Cbl [cytosol_0] + Phosphate [cytosol_0]
   Genes: unknown gene

29. Branched chain amino acid:H+ symporter (Leucine)
   L-Leucine [extracellular_0] + H+ [extracellular_0] <-> H+ [cytosol_0] + L-Leucine [cytosol_0]
   Genes: unknown gene

30. Branched chain amino acid:H+ symporter (Isoleucine)
   L-Isoleucine [extracellular_0] + H+ [extracellular_0] <-> L-Isoleucine [cytosol_0] + H+ [cytosol_0]
   Genes: unknown gene

31. SERt2, EC 2.A.42.-.-
   L-Serine [extracellular_0] + H+ [extracellular_0] <-> L-Serine [cytosol_0] + H+ [cytosol_0]
   Genes: unknown gene

32. L-glutamine reversible transport via proton symport
   L-Glutamine [extracellular_0] + H+ [extracellular_0] <-> L-Glutamine [cytosol_0] + H+ [cytosol_0]
   Genes: unknown gene

33. THRt2
   H+ [extracellular_0] + L-Threonine [extracellular_0] <-> L-Threonine [cytosol_0] + H+ [cytosol_0]
   Genes: unknown gene

34. Nicotinate transport Plasma membrane
   Niacin [extracellular_0] <-> Niacin [cytosol_0]
   Genes: unknown gene

35. L-tryptophan transport in via proton symport, EC 2.A.3.1.-
   H+ [extracellular_0] + L-Tryptophan [extracellular_0] <-> L-Tryptophan [cytosol_0] + H+ [cytosol_0]
   Genes: unknown gene

36. TYRt6, EC 2.A.3.1.-
   L-Tyrosine [extracellular_0] + H+ [extracellular_0] <-> H+ [cytosol_0] + L-Tyrosine [cytosol_0]
   Genes: unknown gene

37. Pyridoxal transport
   Pyridoxal [extracellular_0] <-> Pyridoxal [cytosol_0]
   Genes: unknown gene

38. Pantothenate reversible transport via proton symport
   H+ [extracellular_0] + PAN [extracellular_0] <-> H+ [cytosol_0] + PAN [cytosol_0]
   Genes: unknown gene

39. GLUt2
   H+ [extracellular_0] + L-Glutamate [extracellular_0] <-> H+ [cytosol_0] + L-Glutamate [cytosol_0]
   Genes: unknown gene

40. L-asparagine transport in via proton symport
   H+ [extracellular_0] + L-Asparagine [extracellular_0] <-> H+ [cytosol_0] + L-Asparagine [cytosol_0]
   Genes: unknown gene

41. ARGt2
   H+ [extracellular_0] + L-Arginine [extracellular_0] <-> L-Arginine [cytosol_0] + H+ [cytosol_0]
   Genes: unknown gene

42. glycine transport in/out via proton symport, EC 2.A.3.1.-
   H+ [extracellular_0] + Glycine [extracellular_0] <-> Glycine [cytosol_0] + H+ [cytosol_0]
   Genes: unknown gene

43. cytochrome-bd reductase (ubiquinol: 2 protons)
   cytochrome-bd-ox [cytosol_0] + Ubiquinol-8 [cytosol_0] -> cytochrome-bd-red [cytosol_0] + 2 H+ [extracellular_0] + Ubiquinone-8 [cytosol_0]
   Genes: unknown gene

44. cytochrome-bd oxidase (2 protons translocated)
   4 H+ [cytosol_0] + 0.5 O2 [cytosol_0] + cytochrome-bd-red [cytosol_0] -> 2 H+ [extracellular_0] + H2O [cytosol_0] + cytochrome-bd-ox [cytosol_0]
   Genes: unknown gene

Subsystem: Transport